Selenoamino acid metabolism in Staphylococcus epidermidis VCU028
Subsystem of AGORA2 Staphylococcus epidermidis VCU028, a genome-scale metabolic model of Staphylococcus epidermidis VCU028, version 2.01. It holds 4 reactions and 7 genes.

- H2O + selenomethionine <=> 2-Oxobutanoate + Methaneselenol + Ammonium in the cytosol. Cystathionine Gamma-Lyase (EC 4.4.1.1), encoded by 904317.3.1782.peg.
- H2O + Se-Adenosylselenohomocysteine => Adenosine + Selenohomocysteine in the cytosol. Se-Adenosylselenohomocysteine Hydrolase (EC 3.3.1.1), encoded by WP_001830406.1.
- Selenohomocysteine + L-serine => H2O + Selenocystathionine in the cytosol. Selanocystathionine Beta-Synthase (EC 4.2.1.22), encoded by SEVCU028_RS02735.
- Selenophosphate + L-Seryl-tRNA(Sec) => H+ + phosphate + L-Selenocysteinyl-tRNA(Sec) in the cytosol. selenocysteine synthase (EC 2.9.1.1), encoded by WP_001829394.1 or WP_002469071.1 or EQW00_RS09830 or SEVCU028_RS08305.